One subsystem of BC05_46 (blhansen/GEM_method_review), a genome-scale metabolic model of an organism or community that the file does not name: 34 reactions and 28 genes.
The model file names no subsystems; reactions are grouped by the subsystem or pathway that their identifiers have in BiGG, VMH, KEGG or MetaCyc, so a group may be only a fragment of its pathway.

1. L-arabinitol transport via passive diffusion
   L-arabinitol [cytoplasm] → L-arabinitol [extracellular space]

2. L-arginine transport via diffusion (extracellular to cytosol)
   L-argininium(1+) [extracellular space] → L-argininium(1+) [cytoplasm]
   Genes: HGNC:11057 or HGNC:11060 or HGNC:11061 or HGNC:14679

3. CoA transporter
   coenzyme A(4-) [cytoplasm] ⇌ coenzyme A(4-) [mitochondrion]
   Genes: HGNC:10986

4. phosphate transport in/out via three Na+ symporter
   3 sodium(1+) [extracellular space] + phosphate [extracellular space] ⇌ 3 sodium(1+) [cytoplasm] + phosphate [cytoplasm]
   Genes: HGNC:10932 or HGNC:10931 or HGNC:10930 or HGNC:10929 or HGNC:11019 or HGNC:11020

5. cysteine transport by SNAT4
   L-cysteine [extracellular space] + sodium(1+) [extracellular space] ⇌ L-cysteine [cytoplasm] + sodium(1+) [cytoplasm]
   Genes: HGNC:14679

6. Propionate transport, diffusion
   propionate [extracellular space] → propionate [cytoplasm]

7. sph1p intracellular transport
   sphinganine 1-phosphate(1-) [cytoplasm] ⇌ sphinganine 1-phosphate(1-) [endoplasmic reticulum]

8. Mitochondrial Carrier (MC) TCDB:2.A.29.7.2
   citrate(3-) [cytoplasm] + isocitrate(3-) [mitochondrion] ⇌ citrate(3-) [mitochondrion] + isocitrate(3-) [cytoplasm]
   Genes: HGNC:10979

9. folate transport by folate receptors
   folic acid [extracellular space] → folic acid [cytoplasm]
   Genes: HGNC:3791 or HGNC:3793 or HGNC:3795

10. Facilitated diffusion
   (R)-carnitine [cytoplasm] + O-palmitoleoylcarnitine [mitochondrion] ⇌ (R)-carnitine [mitochondrion] + O-palmitoleoylcarnitine [cytoplasm]

11. Postulated transport reaction
   propionyl-CoA(4-) [cytoplasm] ⇌ propionyl-CoA(4-) [mitochondrion]

12. Facilitated diffusion
   phosphate [cytoplasm] → phosphate [extracellular space]

13. Mitochondrial Carrier (MC) TCDB:2.A.29.19.1
   H+ [cytoplasm] + L-histidine [cytoplasm] → H+ [mitochondrion] + L-histidine [mitochondrion]
   Genes: HGNC:22921

14. Anion Exchanger (AE) TCDB:2.A.31.2.8
   hydrogencarbonate [extracellular space] + 2 sodium(1+) [extracellular space] → hydrogencarbonate [cytoplasm] + 2 sodium(1+) [cytoplasm]
   Genes: HGNC:18168

15. Major Facilitator(MFS) TCDB:2.A.1.44.1
   L-glutamine [extracellular space] ⇌ L-glutamine [cytoplasm]
   Genes: HGNC:9225

16. transport of hexadecanedioc acid by diffusion
   hexadecanedioic acid [cytoplasm] ⇌ hexadecanedioic acid [endoplasmic reticulum]

17. transport of succinate by diffusion
   succinate(2-) [peroxisome] ⇌ succinate(2-) [cytoplasm]

18. succinate transport, mitochondrial
   phosphate [mitochondrion] + succinate(2-) [cytoplasm] ⇌ phosphate [cytoplasm] + succinate(2-) [mitochondrion]
   Genes: HGNC:10980

19. PCHOLHSTDe
   phosphatidylcholine [cytoplasm] → phosphatidylcholine [extracellular space]

20. reversible transport of  L-Carnitine in peroxisome
   (R)-carnitine [cytoplasm] ⇌ (R)-carnitine [peroxisome]

21. cytidine transport (1:2 Na/cytd cotransport)
   cytidine [extracellular space] + 2 sodium(1+) [extracellular space] → cytidine [cytoplasm] + 2 sodium(1+) [cytoplasm]
   Genes: HGNC:16484

22. transport of DHAP into cytosol
   glycerone phosphate(2-) [mitochondrion] → glycerone phosphate(2-) [cytoplasm]

23. Transport of glucose into the portal blood
   D-glucopyranose [cytoplasm] → D-glucopyranose [extracellular space]
   Genes: HGNC:11006

24. glycerol-3-phopshate transport, cytoplasm
   sn-glycerol 3-phosphate(2-) [mitochondrion] ⇌ sn-glycerol 3-phosphate(2-) [cytoplasm]

25. glycerol 3-phosphate transport
   sn-glycerol 3-phosphate(2-) [extracellular space] ⇌ sn-glycerol 3-phosphate(2-) [cytoplasm]

26. difussion of glycerol accross the brush border membrane
   glycerol [extracellular space] ⇌ glycerol [cytoplasm]

27. Transport of 3-methyl-2-oxopentanoate
   3-methyl-2-oxovalerate [extracellular space] ⇌ 3-methyl-2-oxovalerate [cytoplasm]

28. Transport of L-malate
   (S)-malate(2-) [extracellular space] ⇌ (S)-malate(2-) [cytoplasm]

29. Xanthosine 5-phosphate transport
   5'-xanthylate(2-) [extracellular space] ⇌ 5'-xanthylate(2-) [cytoplasm]

30. inosine transport in via proton symport, reversible
   H+ [extracellular space] + inosine [extracellular space] ⇌ H+ [cytoplasm] + inosine [cytoplasm]
   Genes: HGNC:16484

31. stearate transport
   ATP(4-) [cytoplasm] + coenzyme A(4-) [cytoplasm] + stearate [extracellular space] → AMP(2-) [cytoplasm] + diphosphate(3-) [cytoplasm] + stearoyl-CoA(4-) [cytoplasm]
   Genes: HGNC:10995 or HGNC:10996 or HGNC:10997 or HGNC:10998 or HGNC:11000

32. palmitate transport by FATP
   ATP(4-) [cytoplasm] + coenzyme A(4-) [cytoplasm] + palmitate [extracellular space] → AMP(2-) [cytoplasm] + palmitoyl-CoA(4-) [cytoplasm] + diphosphate(3-) [cytoplasm]

33. transport of palmitoyl coA into the enterocytes
   palmitoyl-CoA(4-) [cytoplasm] ⇌ palmitoyl-CoA(4-) [endoplasmic reticulum]
   Genes: HGNC:3555

34. C160 transport into the mitochondria
   O-hexanoylcarnitine [cytoplasm] → O-hexanoylcarnitine [mitochondrion]
   Genes: HGNC:1421

Genes: HGNC:11057, HGNC:11060, HGNC:11061, HGNC:14679, HGNC:10986, HGNC:10932, HGNC:10931, HGNC:10930, HGNC:10929, HGNC:11019, HGNC:11020, HGNC:10980, HGNC:10979, HGNC:3791, HGNC:3793, HGNC:3795, HGNC:22921, HGNC:18168, HGNC:9225, HGNC:3555, HGNC:16484, HGNC:11006, HGNC:10995, HGNC:10996, HGNC:10997, HGNC:10998, HGNC:11000, HGNC:1421

Subsystem: Transport